Exchange and demand reactions in Staphylococcus aureus 08BA02176
Subsystem of 1229492.3 (emmamglass/PATHGENN), a genome-scale metabolic model of Staphylococcus aureus 08BA02176. It holds 43 reactions.

Boundary reactions, extracellular, both ways: L-Histidine; L-Proline; Co2+; Fe2+; L-Lysine; L-Cysteine; Ca2+; BIOT; L-Leucine; Nicotinamide; PAN; L-Isoleucine; Folate; HYXN; Riboflavin; L-Glutamate; L-Valine; Cytosine; L-Tyrosine; L-Methionine; L-Tryptophan; Pyridoxol; Mg; K+; Na+; Cl-; Mn2+; Phosphate; L-Arginine; L-Alanine; L-Asparagine; L-Aspartate; L-Glutamine; Glycine; L-Phenylalanine; L-Serine; L-Threonine; D-Glucose.
Boundary reactions, cytosol, leaves the system: Biomass.
Boundary reactions, cytosol, both ways: Nitrate; H2S2O3; Allophanate; Sulfite.